One subsystem of curated_model_2017_09_19_11:19:20 (gulermalaria/iPfal17_curation), a genome-scale metabolic model of an organism or community that the file does not name: 4 reactions and 3 genes.
The model file names no subsystems; reactions are grouped by the subsystem or pathway that their identifiers have in BiGG, VMH, KEGG or MetaCyc, so a group may be only a fragment of its pathway.

- NAD+ + Nicotinamide adenine dinucleotide phosphate reduced → Nicotinamide adenine dinucleotide reduced + NADP+ in the cytoplasm. NAD(P)+ transhydrogenase (AB-specific) (EC 1.6.1.1, 1.6.1.2, 1.6.1.3), encoded by PF14_0508.
- H + Nicotinamide adenine dinucleotide phosphate reduced + Oxidized_thioredoxin → NADP+ + Reduced_thioredoxin in the cytoplasm. thioredoxin-disulfide reductase (EC 1.6.4.5, 1.8.1.9), encoded by PFI1170c.
- Nicotinamide adenine dinucleotide reduced + NADP+ → NAD+ + Nicotinamide adenine dinucleotide phosphate reduced in the cytoplasm. NAD(P) transhydrogenase (EC 1.6.1.1), encoded by PF14_0508.
- H + Nicotinamide adenine dinucleotide reduced + Ubiquinone_8 → NAD+ + Ubiquinol_8 in the mitochondria. NADH dehydrogenase (ubiquinone-8 ), encoded by PFI0735c.

Subsystem: Oxidative Phosphorylation